# Cardiolipin Biosynthesis CL(18:2(9Z,12Z)/20:2(11Z,14Z)/22:6(4Z,7Z,10Z,13Z,16Z,19Z)/20:5(5Z,8Z,11Z,14Z,17Z)) (SMP0218111)

Organism: Homo sapiens
Category: Metabolite Pathway / Metabolic

## Summary
Cardiolipin (CL) is an important component of the inner mitochondrial membrane where it constitutes about 20% of the total lipid composition. It is essential for the optimal function of numerous enzymes that are involved in mitochondrial energy metabolism (Wikipedia). Cardiolipin biosynthesis occurs mainly in the mitochondria, but there also exists an alternative synthesis route for CDP-diacylglycerol that takes place in the endoplasmic reticulum. This second route may supplement this pathway. All membrane-localized enzymes are coloured dark green in the image. First, dihydroxyacetone phosphate (or glycerone phosphate) from glycolysis is used by the cytosolic enzyme glycerol-3-phosphate dehydrogenase [NAD(+)] to synthesize sn-glycerol 3-phosphate. Second, the mitochondrial outer membrane enzyme glycerol-3-phosphate acyltransferase esterifies an acyl-group to the sn-1 position of sn-glycerol 3-phosphate to form 1-acyl-sn-glycerol 3-phosphate (lysophosphatidic acid or LPA). Third, the enzyme 1-acyl-sn-glycerol-3-phosphate acyltransferase converts LPA into phosphatidic acid (PA or 1,2-diacyl-sn-glycerol 3-phosphate) by esterifying an acyl-group to the sn-2 position of the glycerol backbone. PA is then transferred to the inner mitochondrial membrane to continue cardiolipin synthesis. Fourth, magnesium-dependent phosphatidate cytidylyltransferase catalyzes the conversion of PA into CDP-diacylglycerol. Fifth, CDP-diacylglycerol--glycerol-3-phosphate 3-phosphatidyltransferase synthesizes phosphatidylglycerophosphate (PGP). Sixth, phosphatidylglycerophosphatase and protein-tyrosine phosphatase dephosphorylates PGP to form phosphatidylglycerol (PG). Last, cardiolipin synthase catalyzes the synthesis of cardiolipin by transferring a phosphatidyl group from a second CDP-diacylglycerol to PG. It requires a divalent metal cation cofactor.

## References
PMID 16678169, PMID 21173190, PMID 22409430, PMID 16460752, PMID 24549054, PMID 7772607, PMID 14702039, PMID 17974005